Exchange and demand reactions in Listeria monocytogenes serotype 1/2a str. 98-2035
Subsystem of 1196178.3 (emmamglass/PATHGENN), a genome-scale metabolic model of Listeria monocytogenes serotype 1/2a str. 98-2035. It holds 51 reactions.

Boundary reactions, extracellular, both ways: Pyridoxol; L-Phenylalanine; K+; Thiamin; L-Proline; Na+; Riboflavin; Mg; Phosphate; Deoxyadenosine; L-Leucine; Nitrate; Sulfate; Co2+; L-Histidine; Folate; Fe2+; Tetrathionate; L-Tyrosine; Trithionate; Thyminose; BIOT; Cl-; Mn2+; L-Tryptophan; L-Glutamate; L-Methionine; Ca2+; PAN; H2O; Deoxyuridine; Nicotinamide; Sulfite; methymenaquinol 7; Nitrite; H+; Ubiquinol-8; L-Alanine; L-Arginine; L-Asparagine; L-Aspartate; L-Cysteine; L-Glutamine; Glycine; L-Isoleucine; L-Lysine; L-Serine; L-Threonine; L-Valine; D-Glucose.

Boundary reactions, cytosol, leaves the system: Biomass.